One subsystem of AGORA 1.03 Eubacterium rectale ATCC 33656, a genome-scale metabolic model of Eubacterium rectale ATCC 33656: 9 reactions and 9 genes.

- 5-amino-1-(5-phospho-D-ribosyl)imidazole-4-carboxylate + H+ -> 5-amino-1-(5-phospho-D-ribosyl)imidazole + CO2 in the cytosol. 5aizc decarboxylase, encoded by 515619.16.peg.2249.
- Adenosine + H2O + H+ -> Inosine + Ammonium in the cytosol. Adenosine Deaminase (EC 3.5.4.4), encoded by 515619.16.peg.271 or 515619.16.peg.351.
- Inosine + phosphate <-> Hypoxanthine + alpha-D-Ribose 1-phosphate in the cytosol. Purine-Nucleoside Phosphorylase (Inosine) (EC 2.4.2.1, 2.4.2.15), encoded by 515619.16.peg.273.
- Deoxyinosine + phosphate <-> 2-Deoxy-D-ribose 1-phosphate + Hypoxanthine in the cytosol. Purine-Nucleoside Phosphorylase (Deoxyinosine) (EC 2.4.2.1, 2.4.2.4), encoded by 515619.16.peg.273.
- 2-deoxyadenosine + phosphate <-> 2-Deoxy-D-ribose 1-phosphate + Adenine in the cytosol. Purine-Nucleoside Phosphorylase (Deoxyadenosine) (EC 2.4.2.1), encoded by 515619.16.peg.273.
- Deoxyguanosine + phosphate <-> 2-Deoxy-D-ribose 1-phosphate + Guanine in the cytosol. Purine-Nucleoside Phosphorylase (Deoxyguanosine) (EC 2.4.2.1, 2.4.2.4), encoded by 515619.16.peg.273.
- Guanosine + phosphate <-> Guanine + alpha-D-Ribose 1-phosphate in the cytosol. Purine-Nucleoside Phosphorylase (Guanosine) (EC 2.4.2.1, 2.4.2.15), encoded by 515619.16.peg.273.
- Diphosphate + Xanthosine 5-phosphate <-> 5-Phospho-alpha-D-ribose 1-diphosphate + Xanthine in the cytosol. Xanthine phosphoribosyltransferase, reversible, encoded by 515619.16.peg.482 or 515619.16.peg.1598.
- H2O + NAD+ + Xanthine -> H+ + NADH + Urate in the cytosol. Xanthine:NAD+ Oxidoreductase, encoded by 515619.16.peg.2876 and 515619.16.peg.2874 and 515619.16.peg.2875.

Genes: 515619.16.peg.2249, 515619.16.peg.271, 515619.16.peg.351, 515619.16.peg.273, 515619.16.peg.482, 515619.16.peg.1598, 515619.16.peg.2876, 515619.16.peg.2874, 515619.16.peg.2875

Subsystem: Purine catabolism